Cardiolipin Biosynthesis CL(i-13:0/i-12:0/i-19:0/i-14:0) (SMP0057125, PW058046)

Organism: Homo sapiens
Category: Disease

Reactions and transport
1. NADH + Dihydroxyacetone phosphate + Hydrogen Ion => NAD + Glycerol 3-phosphate; catalyst: Glycerol-3-phosphate dehydrogenase [NAD(+)], cytoplasmic (GPD1)
2. Isotridecanoyl-CoA + Glycerol 3-phosphate => Coenzyme A + LPA(i-13:0/0:0); catalyst: Glycerol-3-phosphate acyltransferase 1, mitochondrial (GPAM)
3. LPA(i-13:0/0:0) + Isododecanoyl-CoA => Coenzyme A + PA(i-13:0/i-12:0); catalyst: 1-acyl-sn-glycerol-3-phosphate acyltransferase epsilon (AGPAT5)
4. Cytidine triphosphate + PA(i-13:0/i-12:0) => CDP-DG(i-13:0/i-12:0) + Pyrophosphate; catalyst: Phosphatidate cytidylyltransferase 2 (CDS2); EC 2.7.7.41
5. CDP-DG(i-13:0/i-12:0) + Glycerol 3-phosphate => Cytidine monophosphate + PGP(i-13:0/i-12:0); catalyst: CDP-diacylglycerol--glycerol-3-phosphate 3-phosphatidyltransferase, mitochondrial (PGS1); EC 2.7.8.5
6. Water + PGP(i-13:0/i-12:0) => PG(i-13:0/i-12:0) + Phosphate; catalyst: Phosphatidylglycerophosphatase and protein-tyrosine phosphatase 1 (PTPMT1)
7. CDP-DG(i-19:0/i-14:0) + PG(i-13:0/i-12:0) => Cytidine monophosphate + CL(i-13:0/i-12:0/i-19:0/i-14:0); catalyst: Cardiolipin synthase (CRLS1)

Linked pathways
Glycolysis via Dihydroxyacetone phosphate

Proteins
Phosphatidate cytidylyltransferase 2 (CDS2, O95674); Cardiolipin synthase (CRLS1, Q9UJA2); CDP-diacylglycerol--glycerol-3-phosphate 3-phosphatidyltransferase, mitochondrial (PGS1, Q32NB8); Glycerol-3-phosphate acyltransferase 1, mitochondrial (GPAM, Q9HCL2); Glycerol-3-phosphate dehydrogenase [NAD(+)], cytoplasmic (GPD1, P21695); Phosphatidylglycerophosphatase and protein-tyrosine phosphatase 1 (PTPMT1, Q8WUK0); 1-acyl-sn-glycerol-3-phosphate acyltransferase epsilon (AGPAT5, Q9NUQ2)

Metabolites
CDP-DG(i-13:0/i-12:0); CDP-DG(i-19:0/i-14:0); CL(i-13:0/i-12:0/i-19:0/i-14:0); Coenzyme A; Cytidine monophosphate; Cytidine triphosphate; Dihydroxyacetone phosphate; Glycerol 3-phosphate; Hydrogen Ion; Isododecanoyl-CoA; Isotridecanoyl-CoA; LPA(i-13:0/0:0); NAD; NADH; PA(i-13:0/i-12:0); PG(i-13:0/i-12:0); PGP(i-13:0/i-12:0); Phosphate; Pyrophosphate; Water

Description
Cardiolipin (CL) is an important component of the inner mitochondrial membrane where it constitutes about 20% of the total lipid composition. It is essential for the optimal function of numerous enzymes that are involved in mitochondrial energy metabolism. (Wikipedia) Cardiolipin biosynthesis occurs mainly in the mitochondria, but there also exists an alternative synthesis route for CDP-diacylglycerol that takes place in the endoplasmic reticulum. This second route may supplement this pathway. All membrane-localized enzymes are coloured dark green in the image. First, dihydroxyacetone phosphate (or glycerone phosphate) from glycolysis is used by the cytosolic enzyme glycerol-3-phosphate dehydrogenase [NAD(+)] to synthesize sn-glycerol 3-phosphate. Second, the mitochondrial outer membrane enzyme glycerol-3-phosphate acyltransferase esterifies an acyl-group to the sn-1 position of sn-glycerol 3-phosphate to form 1-acyl-sn-glycerol 3-phosphate (lysophosphatidic acid or LPA). Third, the enzyme 1-acyl-sn-glycerol-3-phosphate acyltransferase converts LPA into phosphatidic acid (PA or 1,2-diacyl-sn-glycerol 3-phosphate) by esterifying an acyl-group to the sn-2 position of the glycerol backbone. PA is then transferred to the inner mitochondrial membrane to continue cardiolipin synthesis. Fourth, magnesium-dependent phosphatidate cytidylyltransferase catalyzes the conversion of PA into CDP-diacylglycerol. Fifth, CDP-diacylglycerol--glycerol-3-phosphate 3-phosphatidyltransferase synthesizes phosphatidylglycerophosphate (PGP). Sixth, phosphatidylglycerophosphatase and protein-tyrosine phosphatase dephosphorylates PGP to form phosphatidylglycerol (PG). Last, cardiolipin synthase catalyzes the synthesis of cardiolipin by transferring a phosphatidyl group from a second CDP-diacylglycerol to PG. It requires a divalent metal cation cofactor. Newly synthesized cardiolipins undergo remodeling, a process carried out by the enzyme tafazzin. A mutated tafazzin gene disrupts this post-synthetic remodeling and causes Barth syndrome (BTHS), an X-linked human disease (PMID: 16973164). BTHS patients seem to lack acyl specificity and consequently, many potential cardiolipin species can exist (PMID: 16226238).

References
PMID 16678169, PMID 21173190, PMID 22409430, PMID 18238778, PMID 16460752, PMID 24549054, PMID 7772607, PMID 14702039, PMID 17974005